META-1 (Salb-GEM): glycolysis IV (plant cytosol)
Organism: Streptomyces albus J1074
7 reactions and 12 genes.

- ATP + beta-D-fructofuranose 6-phosphate => ADP + beta-D-fructose 1,6-bisphosphate + H+ in the system. 6-phosphofructokinase;6-phosphofructose kinase (EC 2.7.1.11), encoded by AGI87796.1 or AGI91898.1.
- beta-D-fructose 1,6-bisphosphate <=> glycerone phosphate + D-glyceraldehyde 3-phosphate in the system. fructose-bisphosphate aldolase;fructose-1,6-bisphosphate aldolase;D-fructose-1,6-bisphosphate D-glyceraldehyde-3-phosphate-lyase (glycerone-phosphate-forming);fructose bisphosphate aldolase;D-fructose 1,6-bisphosphate aldolase (EC 4.1.2.13), encoded by AGI89538.1.
- D-glyceraldehyde 3-phosphate <=> glycerone phosphate in the system. triose phosphate isomerase;D-glyceraldehyde-3-phosphate aldose-ketose-isomerase;triosephosphate isomerase;triose-phosphate isomerase (EC 5.3.1.1), encoded by AGI91241.1 or AGI91242.1.
- D-glyceraldehyde 3-phosphate + NAD+ + phosphate <=> 3-phospho-D-glyceroyl-phosphate + NADH + H+ in the system. glyceraldehyde-3-phosphate dehydrogenase;NAD-dependent glyceraldehyde-3-phosphate dehydrogenase;NAD+-dependent glyceraldehyde-3-phosphate dehydrogenase;glyceraldehyde 3-phosphate dehydrogenase (EC 1.2.1.12), encoded by AGI87358.1 or AGI90106.1 or AGI91240.1.
- ATP + 3-phospho-D-glycerate <=> ADP + 3-phospho-D-glyceroyl-phosphate in the system. phosphoglycerate kinase;3-phosphoglycerate kinase (EC 2.7.2.3), encoded by AGI91241.1.
- 2-phospho-D-glycerate <=> phosphoenolpyruvate + H2O in the system. enolase;phosphoglycerate enolase;phosphopyruvate hydratase (EC 4.2.1.11), encoded by AGI88382.1 or AGI88592.1.
- ADP + phosphoenolpyruvate + H+ => ATP + pyruvate in the system. pyruvate kinase (EC 2.7.1.40), encoded by AGI87799.1 or AGI91189.1.